Ubiquinone and other terpenoid-quinone biosynthesis - Leptotrichia sp. oral taxon 847
KEGG pathway lot00130
Organism: Leptotrichia sp. oral taxon 847 (Prokaryotes > Bacteria > Fusobacteriota > Leptotrichia)
Genes are placed on KEGG's reference pathway by orthology. The organism may not use every step.
Only part of this genome's gene assignments is listed here.
Class: Metabolism > Metabolism of cofactors and vitamins

[Reactions]
Phylloquinone => Phylloquinol. Phylloquinone + NADH + H+ <=> Phylloquinol + NAD+ (R03816, EC 1.6.5.2). Catalysed by NAD(P)H dehydrogenase (quinone): AXF11_02155; NAD(P)H dehydrogenase (quinone): AXF11_04150.
Menaquinone => Menaquinol. Menaquinone + H+ + NADH <=> Menaquinol + NAD+ (R02964, EC 1.6.5.2). Catalysed by NAD(P)H dehydrogenase (quinone): AXF11_02155; NAD(P)H dehydrogenase (quinone): AXF11_04150.
